One subsystem of Lactobacillus crispatus strain PSS7772C (Tjmoutinho/Lactobacillus), a genome-scale metabolic model of Lactobacillus crispatus: 3 reactions and 3 genes.
The model file names no subsystems; reactions are grouped by the subsystem or pathway that their identifiers have in BiGG, VMH, KEGG or MetaCyc, so a group may be only a fragment of its pathway.

1. L-cysteinylglycine dipeptidase, EC 3.4.11.1, 3.4.11.2, 3.4.11.23
   H2O + Cys-Gly ⇌ Glycine + L-Cysteine  (cytosol)
   Genes: 47770__SBML_DOT$SBML_DOT__peg_._156 or 47770__SBML_DOT$SBML_DOT__peg_._1405

2. glutathione gamma-glutamylaminopeptidase, EC 2.3.2.2, 3.4.19.13
   L-Glutamate + Cys-Gly → H2O + GSH  (cytosol)

3. Thiosulfate:thiol sulfurtransferase, EC 2.8.1.3
   2 GSH + H2S2O3 ⇌ H+ + Sulfite + Oxidized glutathione + H2S  (cytosol)
   Genes: 47770__SBML_DOT$SBML_DOT__peg_._1667

Subsystem: Glutathione metabolism